One subsystem of Path2Models BMID000000142774, a genome-scale metabolic model of Flexibacter litoralis (strain ATCC 23117 / DSM 6794 / NBRC 15988 / NCIMB 1366 / Sio-4): 12 reactions and 7 genes.
The model assigns no subsystems; reactions are grouped by the KEGG pathway of their KEGG reaction, so a group may be only a fragment of its pathway. Arrows are two-way because the pipeline did not curate directions.

reaction | equation | compartment | EC | gene rule | PMID
Nicotinate-nucleotide:pyrophosphate phosphoribosyltransferase (carboxylating) | 2 H(+) + 5-phosphoribosyl diphosphate + quinolinate(2-) <-> diphosphate(3-) + CO(2) + nicotinate beta-D-ribonucleotide | intracellular | 2.4.2.19 | Fleli_0953 | -
Nicotinate D-ribonucleotide phosphohydrolase | nicotinate beta-D-ribonucleotide + H2O <-> beta-D-ribosylnicotinate + phosphate | intracellular | 3.1.3.5 | Fleli_2553 | -
Nicotinate D-ribonucleoside:orthophosphate ribosyltransferase | H(+) + nicotinate + alpha-D-ribose 1-phosphate(2-) <-> beta-D-ribosylnicotinate + phosphate | intracellular | 2.4.2.1 | Fleli_3811 | -
ATP:nicotinamide-nucleotide adenylyltransferase | H(+) + nicotinate beta-D-ribonucleotide + ATP <-> diphosphate(3-) + deamido-NAD(2-) | intracellular | 2.7.7.1, 2.7.7.18 | Fleli_3544 | -
Deamido-NAD+:L-glutamine amido-ligase (AMP-forming) | H2O + ATP + deamido-NAD(2-) + L-glutamine zwitterion <-> H(+) + diphosphate(3-) + AMP + NAD(+) + L-glutamate | intracellular | 6.3.1.5, 6.3.5.1 | Fleli_1390 | -
ATP:nicotinamide-nucleotide adenylyltransferase | H(+) + ATP + beta-nicotinamide D-ribonucleotide <-> diphosphate(3-) + NAD(+) | intracellular | 2.7.7.1, 2.7.7.18 | Fleli_3544 | -
ATP:NAD+ 2'-phosphotransferase | H(+) + NADP(+) + ADP <-> ATP + NAD(+) | intracellular | 2.7.1.23 | Fleli_0816 | -
deamido-NAD+:ammonia ligase (AMP-forming) | H(+) + diphosphate(3-) + AMP + NAD(+) <-> NH4(+) + ATP + deamido-NAD(2-) | intracellular | 6.3.1.5, 6.3.5.1 | Fleli_1390 | -
NADPH:NAD+ oxidoreductase | NADPH + NAD(+) <-> NADH(2-) + NADP(+) | intracellular | 1.6.1.1, 1.6.1.2 | Fleli_0816 | -
Nicotinate D-ribonucleotide:diphosphate phosphoribosyltransferase | H(+) + nicotinate + 5-phosphoribosyl diphosphate <-> diphosphate(3-) + nicotinate beta-D-ribonucleotide | intracellular | 2.4.2.11 | Fleli_2050 | -
Nicotinamide ribonucleotide phosphohydrolase | H2O + beta-nicotinamide D-ribonucleotide <-> beta-nicotinamide D-riboside + phosphate | intracellular | 3.1.3.5 | Fleli_2553 | -
N-Ribosylnicotinamide:orthophosphate ribosyltransferase | H(+) + nicotinamide + alpha-D-ribose 1-phosphate(2-) <-> beta-nicotinamide D-riboside + phosphate | intracellular | 2.4.2.1 | Fleli_3811 | -

Genes: Fleli_0953, Fleli_2553, Fleli_3811, Fleli_3544, Fleli_1390, Fleli_2050, Fleli_0816

Subsystem: Nicotinate and nicotinamide metabolism